One subsystem of Model Exported from COBRA Toolbox (emilpaulitz/PCM), a genome-scale metabolic model of an organism or community that the file does not name: 5926 reactions and 125 genes (part 3 of 225).

121. ATPase, EC 3.6.3.14
   Adenosine 5-diphosphate [chloroplast] + Orthophosphate [chloroplast] + 4 H+, proton [thylakoidLumen] + 0.0162728 prot_G01615 [chloroplast] + 0.0328775 prot_G01680 [chloroplast] + 0.00481268 prot_G01687 [chloroplast] + 0.032 prot_G01770 [chloroplast] + 0.0149979 prot_P56759 [chloroplast] + 0.00568091 prot_P56760 [chloroplast] -> H2O, water [chloroplast] + Adenosine 5-triphosphate [chloroplast] + 3 H+, proton [chloroplast]
   Genes: ATTanz_1_CG10120 and ATTanz_1_CG10460 and ATTanz_1_CG10770 and ATTanz_1_CG10970 and AtCg00130 and AtCg00140
   Rhea 13065, 13066; KEGG R00086; MetaNetX MNXR153054

122. ATPase (reversible), EC 3.6.3.14
   H2O, water [chloroplast] + Adenosine 5-triphosphate [chloroplast] + 3 H+, proton [chloroplast] + 0.0162728 prot_G01615 [chloroplast] + 0.0328775 prot_G01680 [chloroplast] + 0.00481268 prot_G01687 [chloroplast] + 0.032 prot_G01770 [chloroplast] + 0.0149979 prot_P56759 [chloroplast] + 0.00568091 prot_P56760 [chloroplast] -> Adenosine 5-diphosphate [chloroplast] + Orthophosphate [chloroplast] + 4 H+, proton [thylakoidLumen]
   Genes: ATTanz_1_CG10120 and ATTanz_1_CG10460 and ATTanz_1_CG10770 and ATTanz_1_CG10970 and AtCg00130 and AtCg00140
   Rhea 13065, 13066; KEGG R00086; MetaNetX MNXR153054

123. ATPase, EC 3.6.3.14
   Adenosine 5-diphosphate [chloroplast] + Orthophosphate [chloroplast] + 4 H+, proton [thylakoidLumen] + 0.0328775 prot_G01572 [chloroplast] + 0.032 prot_G01612 [chloroplast] + 0.00481268 prot_G01660 [chloroplast] + 0.0162728 prot_G01766 [chloroplast] + 0.0149979 prot_P56759 [chloroplast] + 0.00568091 prot_P56760 [chloroplast] -> H2O, water [chloroplast] + Adenosine 5-triphosphate [chloroplast] + 3 H+, proton [chloroplast]
   Genes: ATTanz_1_CG10210 and ATTanz_1_CG10370 and ATTanz_1_CG10860 and ATTanz_1_CG10870 and AtCg00130 and AtCg00140
   Rhea 13065, 13066; KEGG R00086; MetaNetX MNXR153054

124. ATPase (reversible), EC 3.6.3.14
   H2O, water [chloroplast] + Adenosine 5-triphosphate [chloroplast] + 3 H+, proton [chloroplast] + 0.0328775 prot_G01572 [chloroplast] + 0.032 prot_G01612 [chloroplast] + 0.00481268 prot_G01660 [chloroplast] + 0.0162728 prot_G01766 [chloroplast] + 0.0149979 prot_P56759 [chloroplast] + 0.00568091 prot_P56760 [chloroplast] -> Adenosine 5-diphosphate [chloroplast] + Orthophosphate [chloroplast] + 4 H+, proton [thylakoidLumen]
   Genes: ATTanz_1_CG10210 and ATTanz_1_CG10370 and ATTanz_1_CG10860 and ATTanz_1_CG10870 and AtCg00130 and AtCg00140
   Rhea 13065, 13066; KEGG R00086; MetaNetX MNXR153054

125. ATPase, EC 3.6.3.14
   Adenosine 5-diphosphate [chloroplast] + Orthophosphate [chloroplast] + 4 H+, proton [thylakoidLumen] + 0.032 prot_G01612 [chloroplast] + 0.00481268 prot_G01660 [chloroplast] + 0.0328775 prot_G01681 [chloroplast] + 0.0162728 prot_G01762 [chloroplast] + 0.0149979 prot_P56759 [chloroplast] + 0.00568091 prot_P56760 [chloroplast] -> H2O, water [chloroplast] + Adenosine 5-triphosphate [chloroplast] + 3 H+, proton [chloroplast]
   Genes: ATTanz_1_CG10200 and ATTanz_1_CG10380 and ATTanz_1_CG10860 and ATTanz_1_CG10870 and AtCg00130 and AtCg00140
   Rhea 13065, 13066; KEGG R00086; MetaNetX MNXR153054

126. ATPase (reversible), EC 3.6.3.14
   H2O, water [chloroplast] + Adenosine 5-triphosphate [chloroplast] + 3 H+, proton [chloroplast] + 0.032 prot_G01612 [chloroplast] + 0.00481268 prot_G01660 [chloroplast] + 0.0328775 prot_G01681 [chloroplast] + 0.0162728 prot_G01762 [chloroplast] + 0.0149979 prot_P56759 [chloroplast] + 0.00568091 prot_P56760 [chloroplast] -> Adenosine 5-diphosphate [chloroplast] + Orthophosphate [chloroplast] + 4 H+, proton [thylakoidLumen]
   Genes: ATTanz_1_CG10200 and ATTanz_1_CG10380 and ATTanz_1_CG10860 and ATTanz_1_CG10870 and AtCg00130 and AtCg00140
   Rhea 13065, 13066; KEGG R00086; MetaNetX MNXR153054

127. ATPase, EC 3.6.3.14
   Adenosine 5-diphosphate [chloroplast] + Orthophosphate [chloroplast] + 4 H+, proton [thylakoidLumen] + 0.032 prot_G01612 [chloroplast] + 0.0328775 prot_G01633 [chloroplast] + 0.00481268 prot_G01660 [chloroplast] + 0.0162728 prot_G01787 [chloroplast] + 0.0149979 prot_P56759 [chloroplast] + 0.00568091 prot_P56760 [chloroplast] -> H2O, water [chloroplast] + Adenosine 5-triphosphate [chloroplast] + 3 H+, proton [chloroplast]
   Genes: ATTanz_1_CG10130 and ATTanz_1_CG10450 and ATTanz_1_CG10860 and ATTanz_1_CG10870 and AtCg00130 and AtCg00140
   Rhea 13065, 13066; KEGG R00086; MetaNetX MNXR153054

128. ATPase (reversible), EC 3.6.3.14
   H2O, water [chloroplast] + Adenosine 5-triphosphate [chloroplast] + 3 H+, proton [chloroplast] + 0.032 prot_G01612 [chloroplast] + 0.0328775 prot_G01633 [chloroplast] + 0.00481268 prot_G01660 [chloroplast] + 0.0162728 prot_G01787 [chloroplast] + 0.0149979 prot_P56759 [chloroplast] + 0.00568091 prot_P56760 [chloroplast] -> Adenosine 5-diphosphate [chloroplast] + Orthophosphate [chloroplast] + 4 H+, proton [thylakoidLumen]
   Genes: ATTanz_1_CG10130 and ATTanz_1_CG10450 and ATTanz_1_CG10860 and ATTanz_1_CG10870 and AtCg00130 and AtCg00140
   Rhea 13065, 13066; KEGG R00086; MetaNetX MNXR153054

129. ATPase, EC 3.6.3.14
   Adenosine 5-diphosphate [chloroplast] + Orthophosphate [chloroplast] + 4 H+, proton [thylakoidLumen] + 0.032 prot_G01612 [chloroplast] + 0.0162728 prot_G01615 [chloroplast] + 0.00481268 prot_G01660 [chloroplast] + 0.0328775 prot_G01680 [chloroplast] + 0.0149979 prot_P56759 [chloroplast] + 0.00568091 prot_P56760 [chloroplast] -> H2O, water [chloroplast] + Adenosine 5-triphosphate [chloroplast] + 3 H+, proton [chloroplast]
   Genes: ATTanz_1_CG10120 and ATTanz_1_CG10460 and ATTanz_1_CG10860 and ATTanz_1_CG10870 and AtCg00130 and AtCg00140
   Rhea 13065, 13066; KEGG R00086; MetaNetX MNXR153054

130. ATPase (reversible), EC 3.6.3.14
   H2O, water [chloroplast] + Adenosine 5-triphosphate [chloroplast] + 3 H+, proton [chloroplast] + 0.032 prot_G01612 [chloroplast] + 0.0162728 prot_G01615 [chloroplast] + 0.00481268 prot_G01660 [chloroplast] + 0.0328775 prot_G01680 [chloroplast] + 0.0149979 prot_P56759 [chloroplast] + 0.00568091 prot_P56760 [chloroplast] -> Adenosine 5-diphosphate [chloroplast] + Orthophosphate [chloroplast] + 4 H+, proton [thylakoidLumen]
   Genes: ATTanz_1_CG10120 and ATTanz_1_CG10460 and ATTanz_1_CG10860 and ATTanz_1_CG10870 and AtCg00130 and AtCg00140
   Rhea 13065, 13066; KEGG R00086; MetaNetX MNXR153054

131. ATPase, EC 3.6.3.14
   Adenosine 5-diphosphate [chloroplast] + Orthophosphate [chloroplast] + 4 H+, proton [thylakoidLumen] + 0.0328775 prot_G01572 [chloroplast] + 0.032 prot_G01637 [chloroplast] + 0.00481268 prot_G01687 [chloroplast] + 0.0162728 prot_G01762 [chloroplast] + 0.0149979 prot_P56759 [chloroplast] + 0.00568091 prot_P56760 [chloroplast] -> H2O, water [chloroplast] + Adenosine 5-triphosphate [chloroplast] + 3 H+, proton [chloroplast]
   Genes: ATTanz_1_CG10370 and ATTanz_1_CG10380 and ATTanz_1_CG10770 and ATTanz_1_CG10780 and AtCg00130 and AtCg00140
   Rhea 13065, 13066; KEGG R00086; MetaNetX MNXR153054

132. ATPase (reversible), EC 3.6.3.14
   H2O, water [chloroplast] + Adenosine 5-triphosphate [chloroplast] + 3 H+, proton [chloroplast] + 0.0328775 prot_G01572 [chloroplast] + 0.032 prot_G01637 [chloroplast] + 0.00481268 prot_G01687 [chloroplast] + 0.0162728 prot_G01762 [chloroplast] + 0.0149979 prot_P56759 [chloroplast] + 0.00568091 prot_P56760 [chloroplast] -> Adenosine 5-diphosphate [chloroplast] + Orthophosphate [chloroplast] + 4 H+, proton [thylakoidLumen]
   Genes: ATTanz_1_CG10370 and ATTanz_1_CG10380 and ATTanz_1_CG10770 and ATTanz_1_CG10780 and AtCg00130 and AtCg00140
   Rhea 13065, 13066; KEGG R00086; MetaNetX MNXR153054

133. ATPase, EC 3.6.3.14
   Adenosine 5-diphosphate [chloroplast] + Orthophosphate [chloroplast] + 4 H+, proton [thylakoidLumen] + 0.0328775 prot_G01633 [chloroplast] + 0.00481268 prot_G01660 [chloroplast] + 0.032 prot_G01773 [chloroplast] + 0.0162728 prot_G01781 [chloroplast] + 0.0149979 prot_P56759 [chloroplast] + 0.00568091 prot_P56760 [chloroplast] -> H2O, water [chloroplast] + Adenosine 5-triphosphate [chloroplast] + 3 H+, proton [chloroplast]
   Genes: ATTanz_1_CG10320 and ATTanz_1_CG10450 and ATTanz_1_CG10670 and ATTanz_1_CG10860 and AtCg00130 and AtCg00140
   Rhea 13065, 13066; KEGG R00086; MetaNetX MNXR153054

134. ATPase (reversible), EC 3.6.3.14
   H2O, water [chloroplast] + Adenosine 5-triphosphate [chloroplast] + 3 H+, proton [chloroplast] + 0.0328775 prot_G01633 [chloroplast] + 0.00481268 prot_G01660 [chloroplast] + 0.032 prot_G01773 [chloroplast] + 0.0162728 prot_G01781 [chloroplast] + 0.0149979 prot_P56759 [chloroplast] + 0.00568091 prot_P56760 [chloroplast] -> Adenosine 5-diphosphate [chloroplast] + Orthophosphate [chloroplast] + 4 H+, proton [thylakoidLumen]
   Genes: ATTanz_1_CG10320 and ATTanz_1_CG10450 and ATTanz_1_CG10670 and ATTanz_1_CG10860 and AtCg00130 and AtCg00140
   Rhea 13065, 13066; KEGG R00086; MetaNetX MNXR153054

135. ATPase, EC 3.6.3.14
   Adenosine 5-diphosphate [chloroplast] + Orthophosphate [chloroplast] + 4 H+, proton [thylakoidLumen] + 0.0328775 prot_G01661 [chloroplast] + 0.00481268 prot_G01750 [chloroplast] + 0.0162728 prot_G01762 [chloroplast] + 0.032 prot_G01770 [chloroplast] + 0.0149979 prot_P56759 [chloroplast] + 0.00568091 prot_P56760 [chloroplast] -> H2O, water [chloroplast] + Adenosine 5-triphosphate [chloroplast] + 3 H+, proton [chloroplast]
   Genes: ATTanz_1_CG10310 and ATTanz_1_CG10380 and ATTanz_1_CG10960 and ATTanz_1_CG10970 and AtCg00130 and AtCg00140
   Rhea 13065, 13066; KEGG R00086; MetaNetX MNXR153054

136. ATPase (reversible), EC 3.6.3.14
   H2O, water [chloroplast] + Adenosine 5-triphosphate [chloroplast] + 3 H+, proton [chloroplast] + 0.0328775 prot_G01661 [chloroplast] + 0.00481268 prot_G01750 [chloroplast] + 0.0162728 prot_G01762 [chloroplast] + 0.032 prot_G01770 [chloroplast] + 0.0149979 prot_P56759 [chloroplast] + 0.00568091 prot_P56760 [chloroplast] -> Adenosine 5-diphosphate [chloroplast] + Orthophosphate [chloroplast] + 4 H+, proton [thylakoidLumen]
   Genes: ATTanz_1_CG10310 and ATTanz_1_CG10380 and ATTanz_1_CG10960 and ATTanz_1_CG10970 and AtCg00130 and AtCg00140
   Rhea 13065, 13066; KEGG R00086; MetaNetX MNXR153054

137. ATPase, EC 3.6.3.14
   Adenosine 5-diphosphate [chloroplast] + Orthophosphate [chloroplast] + 4 H+, proton [thylakoidLumen] + 0.032 prot_G01612 [chloroplast] + 0.0328775 prot_G01633 [chloroplast] + 0.00481268 prot_G01758 [chloroplast] + 0.0162728 prot_G01781 [chloroplast] + 0.0149979 prot_P56759 [chloroplast] + 0.00568091 prot_P56760 [chloroplast] -> H2O, water [chloroplast] + Adenosine 5-triphosphate [chloroplast] + 3 H+, proton [chloroplast]
   Genes: ATTanz_1_CG10320 and ATTanz_1_CG10450 and ATTanz_1_CG10660 and ATTanz_1_CG10870 and AtCg00130 and AtCg00140
   Rhea 13065, 13066; KEGG R00086; MetaNetX MNXR153054

138. ATPase (reversible), EC 3.6.3.14
   H2O, water [chloroplast] + Adenosine 5-triphosphate [chloroplast] + 3 H+, proton [chloroplast] + 0.032 prot_G01612 [chloroplast] + 0.0328775 prot_G01633 [chloroplast] + 0.00481268 prot_G01758 [chloroplast] + 0.0162728 prot_G01781 [chloroplast] + 0.0149979 prot_P56759 [chloroplast] + 0.00568091 prot_P56760 [chloroplast] -> Adenosine 5-diphosphate [chloroplast] + Orthophosphate [chloroplast] + 4 H+, proton [thylakoidLumen]
   Genes: ATTanz_1_CG10320 and ATTanz_1_CG10450 and ATTanz_1_CG10660 and ATTanz_1_CG10870 and AtCg00130 and AtCg00140
   Rhea 13065, 13066; KEGG R00086; MetaNetX MNXR153054

139. ATPase, EC 3.6.3.14
   Adenosine 5-diphosphate [chloroplast] + Orthophosphate [chloroplast] + 4 H+, proton [thylakoidLumen] + 0.0162728 prot_G01615 [chloroplast] + 0.00481268 prot_G01660 [chloroplast] + 0.0328775 prot_G01661 [chloroplast] + 0.032 prot_G01773 [chloroplast] + 0.0149979 prot_P56759 [chloroplast] + 0.00568091 prot_P56760 [chloroplast] -> H2O, water [chloroplast] + Adenosine 5-triphosphate [chloroplast] + 3 H+, proton [chloroplast]
   Genes: ATTanz_1_CG10310 and ATTanz_1_CG10460 and ATTanz_1_CG10670 and ATTanz_1_CG10860 and AtCg00130 and AtCg00140
   Rhea 13065, 13066; KEGG R00086; MetaNetX MNXR153054

140. ATPase (reversible), EC 3.6.3.14
   H2O, water [chloroplast] + Adenosine 5-triphosphate [chloroplast] + 3 H+, proton [chloroplast] + 0.0162728 prot_G01615 [chloroplast] + 0.00481268 prot_G01660 [chloroplast] + 0.0328775 prot_G01661 [chloroplast] + 0.032 prot_G01773 [chloroplast] + 0.0149979 prot_P56759 [chloroplast] + 0.00568091 prot_P56760 [chloroplast] -> Adenosine 5-diphosphate [chloroplast] + Orthophosphate [chloroplast] + 4 H+, proton [thylakoidLumen]
   Genes: ATTanz_1_CG10310 and ATTanz_1_CG10460 and ATTanz_1_CG10670 and ATTanz_1_CG10860 and AtCg00130 and AtCg00140
   Rhea 13065, 13066; KEGG R00086; MetaNetX MNXR153054

141. ATPase, EC 3.6.3.14
   Adenosine 5-diphosphate [chloroplast] + Orthophosphate [chloroplast] + 4 H+, proton [thylakoidLumen] + 0.032 prot_G01612 [chloroplast] + 0.0162728 prot_G01615 [chloroplast] + 0.0328775 prot_G01661 [chloroplast] + 0.00481268 prot_G01758 [chloroplast] + 0.0149979 prot_P56759 [chloroplast] + 0.00568091 prot_P56760 [chloroplast] -> H2O, water [chloroplast] + Adenosine 5-triphosphate [chloroplast] + 3 H+, proton [chloroplast]
   Genes: ATTanz_1_CG10310 and ATTanz_1_CG10460 and ATTanz_1_CG10660 and ATTanz_1_CG10870 and AtCg00130 and AtCg00140
   Rhea 13065, 13066; KEGG R00086; MetaNetX MNXR153054

142. ATPase (reversible), EC 3.6.3.14
   H2O, water [chloroplast] + Adenosine 5-triphosphate [chloroplast] + 3 H+, proton [chloroplast] + 0.032 prot_G01612 [chloroplast] + 0.0162728 prot_G01615 [chloroplast] + 0.0328775 prot_G01661 [chloroplast] + 0.00481268 prot_G01758 [chloroplast] + 0.0149979 prot_P56759 [chloroplast] + 0.00568091 prot_P56760 [chloroplast] -> Adenosine 5-diphosphate [chloroplast] + Orthophosphate [chloroplast] + 4 H+, proton [thylakoidLumen]
   Genes: ATTanz_1_CG10310 and ATTanz_1_CG10460 and ATTanz_1_CG10660 and ATTanz_1_CG10870 and AtCg00130 and AtCg00140
   Rhea 13065, 13066; KEGG R00086; MetaNetX MNXR153054

143. ATPase, EC 3.6.3.14
   Adenosine 5-diphosphate [chloroplast] + Orthophosphate [chloroplast] + 4 H+, proton [thylakoidLumen] + 0.0328775 prot_G01633 [chloroplast] + 0.032 prot_G01637 [chloroplast] + 0.00481268 prot_G01660 [chloroplast] + 0.0162728 prot_G01766 [chloroplast] + 0.0149979 prot_P56759 [chloroplast] + 0.00568091 prot_P56760 [chloroplast] -> H2O, water [chloroplast] + Adenosine 5-triphosphate [chloroplast] + 3 H+, proton [chloroplast]
   Genes: ATTanz_1_CG10210 and ATTanz_1_CG10450 and ATTanz_1_CG10780 and ATTanz_1_CG10860 and AtCg00130 and AtCg00140
   Rhea 13065, 13066; KEGG R00086; MetaNetX MNXR153054

144. ATPase (reversible), EC 3.6.3.14
   H2O, water [chloroplast] + Adenosine 5-triphosphate [chloroplast] + 3 H+, proton [chloroplast] + 0.0328775 prot_G01633 [chloroplast] + 0.032 prot_G01637 [chloroplast] + 0.00481268 prot_G01660 [chloroplast] + 0.0162728 prot_G01766 [chloroplast] + 0.0149979 prot_P56759 [chloroplast] + 0.00568091 prot_P56760 [chloroplast] -> Adenosine 5-diphosphate [chloroplast] + Orthophosphate [chloroplast] + 4 H+, proton [thylakoidLumen]
   Genes: ATTanz_1_CG10210 and ATTanz_1_CG10450 and ATTanz_1_CG10780 and ATTanz_1_CG10860 and AtCg00130 and AtCg00140
   Rhea 13065, 13066; KEGG R00086; MetaNetX MNXR153054

145. ATPase, EC 3.6.3.14
   Adenosine 5-diphosphate [chloroplast] + Orthophosphate [chloroplast] + 4 H+, proton [thylakoidLumen] + 0.032 prot_G01612 [chloroplast] + 0.0328775 prot_G01633 [chloroplast] + 0.00481268 prot_G01687 [chloroplast] + 0.0162728 prot_G01766 [chloroplast] + 0.0149979 prot_P56759 [chloroplast] + 0.00568091 prot_P56760 [chloroplast] -> H2O, water [chloroplast] + Adenosine 5-triphosphate [chloroplast] + 3 H+, proton [chloroplast]
   Genes: ATTanz_1_CG10210 and ATTanz_1_CG10450 and ATTanz_1_CG10770 and ATTanz_1_CG10870 and AtCg00130 and AtCg00140
   Rhea 13065, 13066; KEGG R00086; MetaNetX MNXR153054

146. ATPase (reversible), EC 3.6.3.14
   H2O, water [chloroplast] + Adenosine 5-triphosphate [chloroplast] + 3 H+, proton [chloroplast] + 0.032 prot_G01612 [chloroplast] + 0.0328775 prot_G01633 [chloroplast] + 0.00481268 prot_G01687 [chloroplast] + 0.0162728 prot_G01766 [chloroplast] + 0.0149979 prot_P56759 [chloroplast] + 0.00568091 prot_P56760 [chloroplast] -> Adenosine 5-diphosphate [chloroplast] + Orthophosphate [chloroplast] + 4 H+, proton [thylakoidLumen]
   Genes: ATTanz_1_CG10210 and ATTanz_1_CG10450 and ATTanz_1_CG10770 and ATTanz_1_CG10870 and AtCg00130 and AtCg00140
   Rhea 13065, 13066; KEGG R00086; MetaNetX MNXR153054

147. ATPase, EC 3.6.3.14
   Adenosine 5-diphosphate [chloroplast] + Orthophosphate [chloroplast] + 4 H+, proton [thylakoidLumen] + 0.0162728 prot_G01615 [chloroplast] + 0.032 prot_G01637 [chloroplast] + 0.00481268 prot_G01660 [chloroplast] + 0.0328775 prot_G01681 [chloroplast] + 0.0149979 prot_P56759 [chloroplast] + 0.00568091 prot_P56760 [chloroplast] -> H2O, water [chloroplast] + Adenosine 5-triphosphate [chloroplast] + 3 H+, proton [chloroplast]
   Genes: ATTanz_1_CG10200 and ATTanz_1_CG10460 and ATTanz_1_CG10780 and ATTanz_1_CG10860 and AtCg00130 and AtCg00140
   Rhea 13065, 13066; KEGG R00086; MetaNetX MNXR153054

148. ATPase (reversible), EC 3.6.3.14
   H2O, water [chloroplast] + Adenosine 5-triphosphate [chloroplast] + 3 H+, proton [chloroplast] + 0.0162728 prot_G01615 [chloroplast] + 0.032 prot_G01637 [chloroplast] + 0.00481268 prot_G01660 [chloroplast] + 0.0328775 prot_G01681 [chloroplast] + 0.0149979 prot_P56759 [chloroplast] + 0.00568091 prot_P56760 [chloroplast] -> Adenosine 5-diphosphate [chloroplast] + Orthophosphate [chloroplast] + 4 H+, proton [thylakoidLumen]
   Genes: ATTanz_1_CG10200 and ATTanz_1_CG10460 and ATTanz_1_CG10780 and ATTanz_1_CG10860 and AtCg00130 and AtCg00140
   Rhea 13065, 13066; KEGG R00086; MetaNetX MNXR153054

149. ATPase, EC 3.6.3.14
   Adenosine 5-diphosphate [chloroplast] + Orthophosphate [chloroplast] + 4 H+, proton [thylakoidLumen] + 0.032 prot_G01612 [chloroplast] + 0.0162728 prot_G01615 [chloroplast] + 0.0328775 prot_G01681 [chloroplast] + 0.00481268 prot_G01687 [chloroplast] + 0.0149979 prot_P56759 [chloroplast] + 0.00568091 prot_P56760 [chloroplast] -> H2O, water [chloroplast] + Adenosine 5-triphosphate [chloroplast] + 3 H+, proton [chloroplast]
   Genes: ATTanz_1_CG10200 and ATTanz_1_CG10460 and ATTanz_1_CG10770 and ATTanz_1_CG10870 and AtCg00130 and AtCg00140
   Rhea 13065, 13066; KEGG R00086; MetaNetX MNXR153054

150. ATPase (reversible), EC 3.6.3.14
   H2O, water [chloroplast] + Adenosine 5-triphosphate [chloroplast] + 3 H+, proton [chloroplast] + 0.032 prot_G01612 [chloroplast] + 0.0162728 prot_G01615 [chloroplast] + 0.0328775 prot_G01681 [chloroplast] + 0.00481268 prot_G01687 [chloroplast] + 0.0149979 prot_P56759 [chloroplast] + 0.00568091 prot_P56760 [chloroplast] -> Adenosine 5-diphosphate [chloroplast] + Orthophosphate [chloroplast] + 4 H+, proton [thylakoidLumen]
   Genes: ATTanz_1_CG10200 and ATTanz_1_CG10460 and ATTanz_1_CG10770 and ATTanz_1_CG10870 and AtCg00130 and AtCg00140
   Rhea 13065, 13066; KEGG R00086; MetaNetX MNXR153054

151. ATPase, EC 3.6.3.14
   Adenosine 5-diphosphate [chloroplast] + Orthophosphate [chloroplast] + 4 H+, proton [thylakoidLumen] + 0.0162728 prot_G01651 [chloroplast] + 0.0328775 prot_G01661 [chloroplast] + 0.00481268 prot_G01750 [chloroplast] + 0.032 prot_G01770 [chloroplast] + 0.0149979 prot_P56759 [chloroplast] + 0.00568091 prot_P56760 [chloroplast] -> H2O, water [chloroplast] + Adenosine 5-triphosphate [chloroplast] + 3 H+, proton [chloroplast]
   Genes: ATTanz_1_CG10060 and ATTanz_1_CG10310 and ATTanz_1_CG10960 and ATTanz_1_CG10970 and AtCg00130 and AtCg00140
   Rhea 13065, 13066; KEGG R00086; MetaNetX MNXR153054

152. ATPase (reversible), EC 3.6.3.14
   H2O, water [chloroplast] + Adenosine 5-triphosphate [chloroplast] + 3 H+, proton [chloroplast] + 0.0162728 prot_G01651 [chloroplast] + 0.0328775 prot_G01661 [chloroplast] + 0.00481268 prot_G01750 [chloroplast] + 0.032 prot_G01770 [chloroplast] + 0.0149979 prot_P56759 [chloroplast] + 0.00568091 prot_P56760 [chloroplast] -> Adenosine 5-diphosphate [chloroplast] + Orthophosphate [chloroplast] + 4 H+, proton [thylakoidLumen]
   Genes: ATTanz_1_CG10060 and ATTanz_1_CG10310 and ATTanz_1_CG10960 and ATTanz_1_CG10970 and AtCg00130 and AtCg00140
   Rhea 13065, 13066; KEGG R00086; MetaNetX MNXR153054

153. ATPase, EC 3.6.3.14
   Adenosine 5-diphosphate [chloroplast] + Orthophosphate [chloroplast] + 4 H+, proton [thylakoidLumen] + 0.0328775 prot_G01645 [chloroplast] + 0.00481268 prot_G01750 [chloroplast] + 0.032 prot_G01770 [chloroplast] + 0.0162728 prot_G01781 [chloroplast] + 0.0149979 prot_P56759 [chloroplast] + 0.00568091 prot_P56760 [chloroplast] -> H2O, water [chloroplast] + Adenosine 5-triphosphate [chloroplast] + 3 H+, proton [chloroplast]
   Genes: ATTanz_1_CG10050 and ATTanz_1_CG10320 and ATTanz_1_CG10960 and ATTanz_1_CG10970 and AtCg00130 and AtCg00140
   Rhea 13065, 13066; KEGG R00086; MetaNetX MNXR153054

154. ATPase (reversible), EC 3.6.3.14
   H2O, water [chloroplast] + Adenosine 5-triphosphate [chloroplast] + 3 H+, proton [chloroplast] + 0.0328775 prot_G01645 [chloroplast] + 0.00481268 prot_G01750 [chloroplast] + 0.032 prot_G01770 [chloroplast] + 0.0162728 prot_G01781 [chloroplast] + 0.0149979 prot_P56759 [chloroplast] + 0.00568091 prot_P56760 [chloroplast] -> Adenosine 5-diphosphate [chloroplast] + Orthophosphate [chloroplast] + 4 H+, proton [thylakoidLumen]
   Genes: ATTanz_1_CG10050 and ATTanz_1_CG10320 and ATTanz_1_CG10960 and ATTanz_1_CG10970 and AtCg00130 and AtCg00140
   Rhea 13065, 13066; KEGG R00086; MetaNetX MNXR153054

155. ATPase, EC 3.6.3.14
   Adenosine 5-diphosphate [chloroplast] + Orthophosphate [chloroplast] + 4 H+, proton [thylakoidLumen] + 0.0328775 prot_G01633 [chloroplast] + 0.00481268 prot_G01750 [chloroplast] + 0.0162728 prot_G01766 [chloroplast] + 0.032 prot_G01773 [chloroplast] + 0.0149979 prot_P56759 [chloroplast] + 0.00568091 prot_P56760 [chloroplast] -> H2O, water [chloroplast] + Adenosine 5-triphosphate [chloroplast] + 3 H+, proton [chloroplast]
   Genes: ATTanz_1_CG10210 and ATTanz_1_CG10450 and ATTanz_1_CG10670 and ATTanz_1_CG10960 and AtCg00130 and AtCg00140
   Rhea 13065, 13066; KEGG R00086; MetaNetX MNXR153054

156. ATPase (reversible), EC 3.6.3.14
   H2O, water [chloroplast] + Adenosine 5-triphosphate [chloroplast] + 3 H+, proton [chloroplast] + 0.0328775 prot_G01633 [chloroplast] + 0.00481268 prot_G01750 [chloroplast] + 0.0162728 prot_G01766 [chloroplast] + 0.032 prot_G01773 [chloroplast] + 0.0149979 prot_P56759 [chloroplast] + 0.00568091 prot_P56760 [chloroplast] -> Adenosine 5-diphosphate [chloroplast] + Orthophosphate [chloroplast] + 4 H+, proton [thylakoidLumen]
   Genes: ATTanz_1_CG10210 and ATTanz_1_CG10450 and ATTanz_1_CG10670 and ATTanz_1_CG10960 and AtCg00130 and AtCg00140
   Rhea 13065, 13066; KEGG R00086; MetaNetX MNXR153054

157. ATPase, EC 3.6.3.14
   Adenosine 5-diphosphate [chloroplast] + Orthophosphate [chloroplast] + 4 H+, proton [thylakoidLumen] + 0.032 prot_G01612 [chloroplast] + 0.0328775 prot_G01633 [chloroplast] + 0.00481268 prot_G01750 [chloroplast] + 0.0162728 prot_G01781 [chloroplast] + 0.0149979 prot_P56759 [chloroplast] + 0.00568091 prot_P56760 [chloroplast] -> H2O, water [chloroplast] + Adenosine 5-triphosphate [chloroplast] + 3 H+, proton [chloroplast]
   Genes: ATTanz_1_CG10320 and ATTanz_1_CG10450 and ATTanz_1_CG10870 and ATTanz_1_CG10960 and AtCg00130 and AtCg00140
   Rhea 13065, 13066; KEGG R00086; MetaNetX MNXR153054

158. ATPase (reversible), EC 3.6.3.14
   H2O, water [chloroplast] + Adenosine 5-triphosphate [chloroplast] + 3 H+, proton [chloroplast] + 0.032 prot_G01612 [chloroplast] + 0.0328775 prot_G01633 [chloroplast] + 0.00481268 prot_G01750 [chloroplast] + 0.0162728 prot_G01781 [chloroplast] + 0.0149979 prot_P56759 [chloroplast] + 0.00568091 prot_P56760 [chloroplast] -> Adenosine 5-diphosphate [chloroplast] + Orthophosphate [chloroplast] + 4 H+, proton [thylakoidLumen]
   Genes: ATTanz_1_CG10320 and ATTanz_1_CG10450 and ATTanz_1_CG10870 and ATTanz_1_CG10960 and AtCg00130 and AtCg00140
   Rhea 13065, 13066; KEGG R00086; MetaNetX MNXR153054

159. ATPase, EC 3.6.3.14
   Adenosine 5-diphosphate [chloroplast] + Orthophosphate [chloroplast] + 4 H+, proton [thylakoidLumen] + 0.0328775 prot_G01633 [chloroplast] + 0.00481268 prot_G01758 [chloroplast] + 0.0162728 prot_G01766 [chloroplast] + 0.032 prot_G01770 [chloroplast] + 0.0149979 prot_P56759 [chloroplast] + 0.00568091 prot_P56760 [chloroplast] -> H2O, water [chloroplast] + Adenosine 5-triphosphate [chloroplast] + 3 H+, proton [chloroplast]
   Genes: ATTanz_1_CG10210 and ATTanz_1_CG10450 and ATTanz_1_CG10660 and ATTanz_1_CG10970 and AtCg00130 and AtCg00140
   Rhea 13065, 13066; KEGG R00086; MetaNetX MNXR153054

160. ATPase (reversible), EC 3.6.3.14
   H2O, water [chloroplast] + Adenosine 5-triphosphate [chloroplast] + 3 H+, proton [chloroplast] + 0.0328775 prot_G01633 [chloroplast] + 0.00481268 prot_G01758 [chloroplast] + 0.0162728 prot_G01766 [chloroplast] + 0.032 prot_G01770 [chloroplast] + 0.0149979 prot_P56759 [chloroplast] + 0.00568091 prot_P56760 [chloroplast] -> Adenosine 5-diphosphate [chloroplast] + Orthophosphate [chloroplast] + 4 H+, proton [thylakoidLumen]
   Genes: ATTanz_1_CG10210 and ATTanz_1_CG10450 and ATTanz_1_CG10660 and ATTanz_1_CG10970 and AtCg00130 and AtCg00140
   Rhea 13065, 13066; KEGG R00086; MetaNetX MNXR153054

161. ATPase, EC 3.6.3.14
   Adenosine 5-diphosphate [chloroplast] + Orthophosphate [chloroplast] + 4 H+, proton [thylakoidLumen] + 0.0162728 prot_G01615 [chloroplast] + 0.0328775 prot_G01681 [chloroplast] + 0.00481268 prot_G01750 [chloroplast] + 0.032 prot_G01773 [chloroplast] + 0.0149979 prot_P56759 [chloroplast] + 0.00568091 prot_P56760 [chloroplast] -> H2O, water [chloroplast] + Adenosine 5-triphosphate [chloroplast] + 3 H+, proton [chloroplast]
   Genes: ATTanz_1_CG10200 and ATTanz_1_CG10460 and ATTanz_1_CG10670 and ATTanz_1_CG10960 and AtCg00130 and AtCg00140
   Rhea 13065, 13066; KEGG R00086; MetaNetX MNXR153054

162. ATPase (reversible), EC 3.6.3.14
   H2O, water [chloroplast] + Adenosine 5-triphosphate [chloroplast] + 3 H+, proton [chloroplast] + 0.0162728 prot_G01615 [chloroplast] + 0.0328775 prot_G01681 [chloroplast] + 0.00481268 prot_G01750 [chloroplast] + 0.032 prot_G01773 [chloroplast] + 0.0149979 prot_P56759 [chloroplast] + 0.00568091 prot_P56760 [chloroplast] -> Adenosine 5-diphosphate [chloroplast] + Orthophosphate [chloroplast] + 4 H+, proton [thylakoidLumen]
   Genes: ATTanz_1_CG10200 and ATTanz_1_CG10460 and ATTanz_1_CG10670 and ATTanz_1_CG10960 and AtCg00130 and AtCg00140
   Rhea 13065, 13066; KEGG R00086; MetaNetX MNXR153054

163. ATPase, EC 3.6.3.14
   Adenosine 5-diphosphate [chloroplast] + Orthophosphate [chloroplast] + 4 H+, proton [thylakoidLumen] + 0.0162728 prot_G01615 [chloroplast] + 0.0328775 prot_G01681 [chloroplast] + 0.00481268 prot_G01758 [chloroplast] + 0.032 prot_G01770 [chloroplast] + 0.0149979 prot_P56759 [chloroplast] + 0.00568091 prot_P56760 [chloroplast] -> H2O, water [chloroplast] + Adenosine 5-triphosphate [chloroplast] + 3 H+, proton [chloroplast]
   Genes: ATTanz_1_CG10200 and ATTanz_1_CG10460 and ATTanz_1_CG10660 and ATTanz_1_CG10970 and AtCg00130 and AtCg00140
   Rhea 13065, 13066; KEGG R00086; MetaNetX MNXR153054

164. ATPase (reversible), EC 3.6.3.14
   H2O, water [chloroplast] + Adenosine 5-triphosphate [chloroplast] + 3 H+, proton [chloroplast] + 0.0162728 prot_G01615 [chloroplast] + 0.0328775 prot_G01681 [chloroplast] + 0.00481268 prot_G01758 [chloroplast] + 0.032 prot_G01770 [chloroplast] + 0.0149979 prot_P56759 [chloroplast] + 0.00568091 prot_P56760 [chloroplast] -> Adenosine 5-diphosphate [chloroplast] + Orthophosphate [chloroplast] + 4 H+, proton [thylakoidLumen]
   Genes: ATTanz_1_CG10200 and ATTanz_1_CG10460 and ATTanz_1_CG10660 and ATTanz_1_CG10970 and AtCg00130 and AtCg00140
   Rhea 13065, 13066; KEGG R00086; MetaNetX MNXR153054

165. ATPase, EC 3.6.3.14
   Adenosine 5-diphosphate [chloroplast] + Orthophosphate [chloroplast] + 4 H+, proton [thylakoidLumen] + 0.0328775 prot_G01572 [chloroplast] + 0.00481268 prot_G01660 [chloroplast] + 0.0162728 prot_G01762 [chloroplast] + 0.032 prot_G01773 [chloroplast] + 0.0149979 prot_P56759 [chloroplast] + 0.00568091 prot_P56760 [chloroplast] -> H2O, water [chloroplast] + Adenosine 5-triphosphate [chloroplast] + 3 H+, proton [chloroplast]
   Genes: ATTanz_1_CG10370 and ATTanz_1_CG10380 and ATTanz_1_CG10670 and ATTanz_1_CG10860 and AtCg00130 and AtCg00140
   Rhea 13065, 13066; KEGG R00086; MetaNetX MNXR153054

166. ATPase (reversible), EC 3.6.3.14
   H2O, water [chloroplast] + Adenosine 5-triphosphate [chloroplast] + 3 H+, proton [chloroplast] + 0.0328775 prot_G01572 [chloroplast] + 0.00481268 prot_G01660 [chloroplast] + 0.0162728 prot_G01762 [chloroplast] + 0.032 prot_G01773 [chloroplast] + 0.0149979 prot_P56759 [chloroplast] + 0.00568091 prot_P56760 [chloroplast] -> Adenosine 5-diphosphate [chloroplast] + Orthophosphate [chloroplast] + 4 H+, proton [thylakoidLumen]
   Genes: ATTanz_1_CG10370 and ATTanz_1_CG10380 and ATTanz_1_CG10670 and ATTanz_1_CG10860 and AtCg00130 and AtCg00140
   Rhea 13065, 13066; KEGG R00086; MetaNetX MNXR153054

167. ATPase, EC 3.6.3.14
   Adenosine 5-diphosphate [chloroplast] + Orthophosphate [chloroplast] + 4 H+, proton [thylakoidLumen] + 0.0328775 prot_G01572 [chloroplast] + 0.032 prot_G01612 [chloroplast] + 0.00481268 prot_G01758 [chloroplast] + 0.0162728 prot_G01762 [chloroplast] + 0.0149979 prot_P56759 [chloroplast] + 0.00568091 prot_P56760 [chloroplast] -> H2O, water [chloroplast] + Adenosine 5-triphosphate [chloroplast] + 3 H+, proton [chloroplast]
   Genes: ATTanz_1_CG10370 and ATTanz_1_CG10380 and ATTanz_1_CG10660 and ATTanz_1_CG10870 and AtCg00130 and AtCg00140
   Rhea 13065, 13066; KEGG R00086; MetaNetX MNXR153054

168. ATPase (reversible), EC 3.6.3.14
   H2O, water [chloroplast] + Adenosine 5-triphosphate [chloroplast] + 3 H+, proton [chloroplast] + 0.0328775 prot_G01572 [chloroplast] + 0.032 prot_G01612 [chloroplast] + 0.00481268 prot_G01758 [chloroplast] + 0.0162728 prot_G01762 [chloroplast] + 0.0149979 prot_P56759 [chloroplast] + 0.00568091 prot_P56760 [chloroplast] -> Adenosine 5-diphosphate [chloroplast] + Orthophosphate [chloroplast] + 4 H+, proton [thylakoidLumen]
   Genes: ATTanz_1_CG10370 and ATTanz_1_CG10380 and ATTanz_1_CG10660 and ATTanz_1_CG10870 and AtCg00130 and AtCg00140
   Rhea 13065, 13066; KEGG R00086; MetaNetX MNXR153054

169. ATPase, EC 3.6.3.14
   Adenosine 5-diphosphate [chloroplast] + Orthophosphate [chloroplast] + 4 H+, proton [thylakoidLumen] + 0.0328775 prot_G01633 [chloroplast] + 0.00481268 prot_G01687 [chloroplast] + 0.0162728 prot_G01762 [chloroplast] + 0.032 prot_G01773 [chloroplast] + 0.0149979 prot_P56759 [chloroplast] + 0.00568091 prot_P56760 [chloroplast] -> H2O, water [chloroplast] + Adenosine 5-triphosphate [chloroplast] + 3 H+, proton [chloroplast]
   Genes: ATTanz_1_CG10380 and ATTanz_1_CG10450 and ATTanz_1_CG10670 and ATTanz_1_CG10770 and AtCg00130 and AtCg00140
   Rhea 13065, 13066; KEGG R00086; MetaNetX MNXR153054

170. ATPase (reversible), EC 3.6.3.14
   H2O, water [chloroplast] + Adenosine 5-triphosphate [chloroplast] + 3 H+, proton [chloroplast] + 0.0328775 prot_G01633 [chloroplast] + 0.00481268 prot_G01687 [chloroplast] + 0.0162728 prot_G01762 [chloroplast] + 0.032 prot_G01773 [chloroplast] + 0.0149979 prot_P56759 [chloroplast] + 0.00568091 prot_P56760 [chloroplast] -> Adenosine 5-diphosphate [chloroplast] + Orthophosphate [chloroplast] + 4 H+, proton [thylakoidLumen]
   Genes: ATTanz_1_CG10380 and ATTanz_1_CG10450 and ATTanz_1_CG10670 and ATTanz_1_CG10770 and AtCg00130 and AtCg00140
   Rhea 13065, 13066; KEGG R00086; MetaNetX MNXR153054

171. ATPase, EC 3.6.3.14
   Adenosine 5-diphosphate [chloroplast] + Orthophosphate [chloroplast] + 4 H+, proton [thylakoidLumen] + 0.0328775 prot_G01633 [chloroplast] + 0.032 prot_G01637 [chloroplast] + 0.00481268 prot_G01758 [chloroplast] + 0.0162728 prot_G01762 [chloroplast] + 0.0149979 prot_P56759 [chloroplast] + 0.00568091 prot_P56760 [chloroplast] -> H2O, water [chloroplast] + Adenosine 5-triphosphate [chloroplast] + 3 H+, proton [chloroplast]
   Genes: ATTanz_1_CG10380 and ATTanz_1_CG10450 and ATTanz_1_CG10660 and ATTanz_1_CG10780 and AtCg00130 and AtCg00140
   Rhea 13065, 13066; KEGG R00086; MetaNetX MNXR153054

172. ATPase (reversible), EC 3.6.3.14
   H2O, water [chloroplast] + Adenosine 5-triphosphate [chloroplast] + 3 H+, proton [chloroplast] + 0.0328775 prot_G01633 [chloroplast] + 0.032 prot_G01637 [chloroplast] + 0.00481268 prot_G01758 [chloroplast] + 0.0162728 prot_G01762 [chloroplast] + 0.0149979 prot_P56759 [chloroplast] + 0.00568091 prot_P56760 [chloroplast] -> Adenosine 5-diphosphate [chloroplast] + Orthophosphate [chloroplast] + 4 H+, proton [thylakoidLumen]
   Genes: ATTanz_1_CG10380 and ATTanz_1_CG10450 and ATTanz_1_CG10660 and ATTanz_1_CG10780 and AtCg00130 and AtCg00140
   Rhea 13065, 13066; KEGG R00086; MetaNetX MNXR153054

173. ATPase, EC 3.6.3.14
   Adenosine 5-diphosphate [chloroplast] + Orthophosphate [chloroplast] + 4 H+, proton [thylakoidLumen] + 0.0328775 prot_G01572 [chloroplast] + 0.0162728 prot_G01615 [chloroplast] + 0.00481268 prot_G01687 [chloroplast] + 0.032 prot_G01773 [chloroplast] + 0.0149979 prot_P56759 [chloroplast] + 0.00568091 prot_P56760 [chloroplast] -> H2O, water [chloroplast] + Adenosine 5-triphosphate [chloroplast] + 3 H+, proton [chloroplast]
   Genes: ATTanz_1_CG10370 and ATTanz_1_CG10460 and ATTanz_1_CG10670 and ATTanz_1_CG10770 and AtCg00130 and AtCg00140
   Rhea 13065, 13066; KEGG R00086; MetaNetX MNXR153054

174. ATPase (reversible), EC 3.6.3.14
   H2O, water [chloroplast] + Adenosine 5-triphosphate [chloroplast] + 3 H+, proton [chloroplast] + 0.0328775 prot_G01572 [chloroplast] + 0.0162728 prot_G01615 [chloroplast] + 0.00481268 prot_G01687 [chloroplast] + 0.032 prot_G01773 [chloroplast] + 0.0149979 prot_P56759 [chloroplast] + 0.00568091 prot_P56760 [chloroplast] -> Adenosine 5-diphosphate [chloroplast] + Orthophosphate [chloroplast] + 4 H+, proton [thylakoidLumen]
   Genes: ATTanz_1_CG10370 and ATTanz_1_CG10460 and ATTanz_1_CG10670 and ATTanz_1_CG10770 and AtCg00130 and AtCg00140
   Rhea 13065, 13066; KEGG R00086; MetaNetX MNXR153054

175. ATPase, EC 3.6.3.14
   Adenosine 5-diphosphate [chloroplast] + Orthophosphate [chloroplast] + 4 H+, proton [thylakoidLumen] + 0.0328775 prot_G01572 [chloroplast] + 0.0162728 prot_G01615 [chloroplast] + 0.032 prot_G01637 [chloroplast] + 0.00481268 prot_G01758 [chloroplast] + 0.0149979 prot_P56759 [chloroplast] + 0.00568091 prot_P56760 [chloroplast] -> H2O, water [chloroplast] + Adenosine 5-triphosphate [chloroplast] + 3 H+, proton [chloroplast]
   Genes: ATTanz_1_CG10370 and ATTanz_1_CG10460 and ATTanz_1_CG10660 and ATTanz_1_CG10780 and AtCg00130 and AtCg00140
   Rhea 13065, 13066; KEGG R00086; MetaNetX MNXR153054

176. ATPase (reversible), EC 3.6.3.14
   H2O, water [chloroplast] + Adenosine 5-triphosphate [chloroplast] + 3 H+, proton [chloroplast] + 0.0328775 prot_G01572 [chloroplast] + 0.0162728 prot_G01615 [chloroplast] + 0.032 prot_G01637 [chloroplast] + 0.00481268 prot_G01758 [chloroplast] + 0.0149979 prot_P56759 [chloroplast] + 0.00568091 prot_P56760 [chloroplast] -> Adenosine 5-diphosphate [chloroplast] + Orthophosphate [chloroplast] + 4 H+, proton [thylakoidLumen]
   Genes: ATTanz_1_CG10370 and ATTanz_1_CG10460 and ATTanz_1_CG10660 and ATTanz_1_CG10780 and AtCg00130 and AtCg00140
   Rhea 13065, 13066; KEGG R00086; MetaNetX MNXR153054

177. ATPase, EC 3.6.3.14
   Adenosine 5-diphosphate [chloroplast] + Orthophosphate [chloroplast] + 4 H+, proton [thylakoidLumen] + 0.032 prot_G01637 [chloroplast] + 0.00481268 prot_G01660 [chloroplast] + 0.0328775 prot_G01661 [chloroplast] + 0.0162728 prot_G01781 [chloroplast] + 0.0149979 prot_P56759 [chloroplast] + 0.00568091 prot_P56760 [chloroplast] -> H2O, water [chloroplast] + Adenosine 5-triphosphate [chloroplast] + 3 H+, proton [chloroplast]
   Genes: ATTanz_1_CG10310 and ATTanz_1_CG10320 and ATTanz_1_CG10780 and ATTanz_1_CG10860 and AtCg00130 and AtCg00140
   Rhea 13065, 13066; KEGG R00086; MetaNetX MNXR153054

178. ATPase (reversible), EC 3.6.3.14
   H2O, water [chloroplast] + Adenosine 5-triphosphate [chloroplast] + 3 H+, proton [chloroplast] + 0.032 prot_G01637 [chloroplast] + 0.00481268 prot_G01660 [chloroplast] + 0.0328775 prot_G01661 [chloroplast] + 0.0162728 prot_G01781 [chloroplast] + 0.0149979 prot_P56759 [chloroplast] + 0.00568091 prot_P56760 [chloroplast] -> Adenosine 5-diphosphate [chloroplast] + Orthophosphate [chloroplast] + 4 H+, proton [thylakoidLumen]
   Genes: ATTanz_1_CG10310 and ATTanz_1_CG10320 and ATTanz_1_CG10780 and ATTanz_1_CG10860 and AtCg00130 and AtCg00140
   Rhea 13065, 13066; KEGG R00086; MetaNetX MNXR153054

179. ATPase, EC 3.6.3.14
   Adenosine 5-diphosphate [chloroplast] + Orthophosphate [chloroplast] + 4 H+, proton [thylakoidLumen] + 0.0328775 prot_G01633 [chloroplast] + 0.00481268 prot_G01660 [chloroplast] + 0.032 prot_G01770 [chloroplast] + 0.0162728 prot_G01781 [chloroplast] + 0.0149979 prot_P56759 [chloroplast] + 0.00568091 prot_P56760 [chloroplast] -> H2O, water [chloroplast] + Adenosine 5-triphosphate [chloroplast] + 3 H+, proton [chloroplast]
   Genes: ATTanz_1_CG10320 and ATTanz_1_CG10450 and ATTanz_1_CG10860 and ATTanz_1_CG10970 and AtCg00130 and AtCg00140
   Rhea 13065, 13066; KEGG R00086; MetaNetX MNXR153054

180. ATPase (reversible), EC 3.6.3.14
   H2O, water [chloroplast] + Adenosine 5-triphosphate [chloroplast] + 3 H+, proton [chloroplast] + 0.0328775 prot_G01633 [chloroplast] + 0.00481268 prot_G01660 [chloroplast] + 0.032 prot_G01770 [chloroplast] + 0.0162728 prot_G01781 [chloroplast] + 0.0149979 prot_P56759 [chloroplast] + 0.00568091 prot_P56760 [chloroplast] -> Adenosine 5-diphosphate [chloroplast] + Orthophosphate [chloroplast] + 4 H+, proton [thylakoidLumen]
   Genes: ATTanz_1_CG10320 and ATTanz_1_CG10450 and ATTanz_1_CG10860 and ATTanz_1_CG10970 and AtCg00130 and AtCg00140
   Rhea 13065, 13066; KEGG R00086; MetaNetX MNXR153054

Subsystem: Lightreactions